Pentose phosphate pathway in Mycobacterium chubuense (strain NBB4)
Subsystem of Path2Models BMID000000142728, a genome-scale metabolic model of Mycobacterium chubuense (strain NBB4). It holds 19 reactions and 22 genes.
The model assigns no subsystems; reactions are grouped by the KEGG pathway of their KEGG reaction, so a group may be only a fragment of its pathway. Arrows are two-way because the pipeline did not curate directions.

reaction | equation | compartment | EC | gene rule | PMID
D-fructose-1,6-bisphosphate D-glyceraldehyde-3-phosphate-lyase (glycerone-phosphate-forming) | D-fructofuranose 1,6-bisphosphate(4-) <-> D-glyceraldehyde 3-phosphate + glycerone phosphate | intracellular | 4.1.2.13 | Mycch_0434 or Mycch_2588 | -
2-dehydro-3-deoxy-D-gluconate-6-phosphate D-glyceraldehyde-3-phosphate-lyase | pyruvate + D-glyceraldehyde 3-phosphate <-> 2-dehydro-3-deoxy-6-phosphonato-D-gluconate(3-) | intracellular | 4.1.2.-, 4.1.2.14 | Mycch_4284 | -
2-deoxy-D-ribose-5-phosphate acetaldehyde-lyase (D-glyceraldehyde-3-phosphate-forming) | D-glyceraldehyde 3-phosphate + acetaldehyde <-> 2-deoxy-D-ribofuranose 5-phosphate(2-) | intracellular | 4.1.2.4 | Mycch_0589 | -
Sedoheptulose-7-phosphate:D-glyceraldehyde-3-phosphate glycolaldehyde transferase | sedoheptulose 7-phosphate(2-) + D-glyceraldehyde 3-phosphate <-> D-xylulose 5-phosphate(2-) + D-ribose 5-phosphate | intracellular | 2.2.1.1 | Mycch_2442 | -
ATP:D-ribose-5-phosphate diphosphotransferase | H(+) + AMP + 5-phosphoribosyl diphosphate <-> ATP + D-ribose 5-phosphate | intracellular | 2.7.6.1 | Mycch_3261 or Mycch_4182 | -
D-ribose-5-phosphate aldose-ketose-isomerase | D-ribulose 5-phosphate(2-) <-> D-ribose 5-phosphate | intracellular | 5.3.1.20, 5.3.1.6 | Mycch_3016 or Mycch_3487 | -
D-Ribose 1,5-phosphomutase | alpha-D-ribose 1-phosphate(2-) <-> D-ribose 5-phosphate | intracellular | 5.4.2.2, 5.4.2.7 | Mycch_1646 | -
D-Ribulose-5-phosphate 3-epimerase | D-xylulose 5-phosphate(2-) <-> D-ribulose 5-phosphate(2-) | intracellular | 5.1.3.1 | Mycch_2413 | -
6-phospho-D-gluconate:NADP+ 2-oxidoreductase (decarboxylating) | CO(2) + D-ribulose 5-phosphate(2-) + NADPH <-> 6-phosphonatooxy-D-gluconate + NADP(+) | intracellular | 1.1.1.-, 1.1.1.44 | Mycch_0003 or Mycch_2791 | -
6-Phospho-D-glucono-1,5-lactone lactonohydrolase | H2O + 6-O-phosphono-D-glucono-1,5-lactone <-> H(+) + 6-phosphonatooxy-D-gluconate | intracellular | 3.1.1.31 | Mycch_2438 | -
ATP:D-Gluconate 6-phosphotransferase | H(+) + 6-phosphonatooxy-D-gluconate + ADP <-> ATP + D-gluconate | intracellular | 2.7.1.12 | Mycch_3033 | -
D-glucose-6-phosphate:NADP+ 1-oxidoreductase | H(+) + 6-O-phosphono-D-glucono-1,5-lactone + NADPH <-> NADP(+) + beta-D-glucose 6-phosphate(2-) | intracellular | 1.1.1.49 | Mycch_0409 or Mycch_2440 | -
alpha-D-Glucose 6-phosphate ketol-isomerase | alpha-D-glucose 6-phosphate(2-) <-> beta-D-glucose 6-phosphate(2-) | intracellular | 5.1.3.15, 5.3.1.9 | Mycch_4273 | -
D-Fructose 6-phosphate:D-glyceraldehyde-3-phosphate glycolaldehyde transferase | D-xylulose 5-phosphate(2-) + D-erythrose 4-phosphate(2-) <-> D-glyceraldehyde 3-phosphate + beta-D-fructofuranose 6-phosphate(2-) | intracellular | 2.2.1.1 | Mycch_2442 | -
sedoheptulose-7-phosphate:D-glyceraldehyde-3-phosphate glyceronetransferase | D-erythrose 4-phosphate(2-) + beta-D-fructofuranose 6-phosphate(2-) <-> sedoheptulose 7-phosphate(2-) + D-glyceraldehyde 3-phosphate | intracellular | 2.2.1.2 | Mycch_2441 | -
ATP:D-fructose-6-phosphate 1-phosphotransferase | H(+) + D-fructofuranose 1,6-bisphosphate(4-) + ADP <-> ATP + beta-D-fructofuranose 6-phosphate(2-) | intracellular | 2.7.1.11 | Mycch_1504 or Mycch_1833 or Mycch_4062 | -
D-Fructose-1,6-bisphosphate 1-phosphohydrolase | H2O + D-fructofuranose 1,6-bisphosphate(4-) <-> beta-D-fructofuranose 6-phosphate(2-) + phosphate | intracellular | 3.1.3.11 | Mycch_4062 or Mycch_1504 or Mycch_1833 | -
alpha-D-Glucose 6-phosphate ketol-isomerase | beta-D-fructofuranose 6-phosphate(2-) <-> alpha-D-glucose 6-phosphate(2-) | intracellular | 5.3.1.9 | Mycch_4273 | -
ADP:D-fructose-6-phosphate 1-phosphotransferase | H(+) + AMP + D-fructofuranose 1,6-bisphosphate(4-) <-> ADP + beta-D-fructofuranose 6-phosphate(2-) | intracellular | 2.7.1.146 | Mycch_1504 or Mycch_1833 or Mycch_4062 | -

Genes: Mycch_0434, Mycch_2588, Mycch_1504, Mycch_1833, Mycch_4062, Mycch_4273, Mycch_4284, Mycch_0589, Mycch_3261, Mycch_4182, Mycch_2442, Mycch_3016, Mycch_3487, Mycch_2413, Mycch_0003, Mycch_2791, Mycch_2438, Mycch_0409, Mycch_2440, Mycch_3033, Mycch_2441, Mycch_1646